Histidine metabolism in Lactiplantibacillus plantarum
Subsystem of Lactobacillus plantarum strain P86 (Tjmoutinho/Lactobacillus), a genome-scale metabolic model of Lactiplantibacillus plantarum. It holds 15 reactions and 15 genes.
The model file names no subsystems; reactions are grouped by the subsystem or pathway that their identifiers have in BiGG, VMH, KEGG or MetaCyc, so a group may be only a fragment of its pathway.

1. 5-Amino-2-oxopentanoate:2-oxoglutarate aminotransferase (rxn02320_c), EC 2.6.1.9
   2-Oxoglutarate + L-histidinol-phosphate <=> L-Glutamate + imidazole acetol-phosphate  (cytosol)
   Genes: 1590_._333_._peg_._654

2. N-Formimino-L-glutamate formiminohydrolase (rxn01639_c), EC 3.5.3.8
   L-Glutamate + Formamide => H2O + N-Formimino-L-glutamate  (cytosol)
   Genes: 1590_._333_._peg_._2250

3. 5-Formiminotetrahydrofolate:L-glutamate N-formiminotransferase (rxn01641_c), EC 2.1.2.5
   L-Glutamate + 5-Formiminotetrahydrofolate <=> Tetrahydrofolate + N-Formimino-L-glutamate  (cytosol)
   Genes: 1590_._333_._peg_._1002

4. 1-(5-phospho-D-ribosyl)-ATP:diphosphate phospho-alpha-D-ribosyl-transferase (rxn00789_c), EC 2.4.2.17
   ATP + PRPP => PPi + H+ + Phosphoribosyl-ATP  (cytosol)
   Genes: 1590_._333_._peg_._663

5. Phosphoribosyl-ATP pyrophosphohydrolase (rxn02834_c), EC 3.6.1.31
   H2O + Phosphoribosyl-ATP => PPi + 2 H+ + Phosphoribosyl-AMP  (cytosol)
   Genes: 1590_._333_._peg_._655 and 1590_._333_._peg_._656

6. 1-(5-phospho-D-ribosyl)-AMP 1,6-hydrolase (rxn02835_c), EC 3.5.4.19
   H2O + Phosphoribosyl-AMP <=> phosphoribosylformiminoaicar-phosphate  (cytosol)
   Genes: 1590_._333_._peg_._655 and 1590_._333_._peg_._656

7. N-(5'-Phospho-D-ribosylformimino)-5-amino-1- (5''-phospho-D-ribosyl)-4-imidazolecarboxamide ketol-isomerase (rxn03175_c), EC 5.3.1.16
   H+ + phosphoribosylformiminoaicar-phosphate <=> phosphoribulosylformimino-AICAR-phosphate  (cytosol)
   Genes: 1590_._333_._peg_._658

8. Imidazole-glycerol-3-phosphate synthase (rxn03135_c), EC 2.4.2.-, 4.1.3.-, 4.3.2.10
   L-Glutamine + phosphoribulosylformimino-AICAR-phosphate => L-Glutamate + 2 H+ + D-erythro-imidazol-glycerol-phosphate + AICAR  (cytosol)
   Genes: 1590_._333_._peg_._657

9. D-erythro-1-(Imidazol-4-yl)glycerol 3-phosphate hydro-lyase (rxn02473_c), EC 4.2.1.19
   D-erythro-imidazol-glycerol-phosphate => H2O + imidazole acetol-phosphate  (cytosol)
   Genes: 1590_._333_._peg_._660 or 1590_._333_._peg_._2192

10. L-Histidinol-phosphate phosphohydrolase (rxn02160_c), EC 3.1.3.15
   H2O + L-histidinol-phosphate => Phosphate + L-Histidinol  (cytosol)
   Genes: 1590_._333_._peg_._664

11. L-Histidinol:NAD+ oxidoreductase (rxn02159_c), EC 1.1.1.23
   NAD + L-Histidinol <=> NADH + H+ + L-Histidinal  (cytosol)
   Genes: 1590_._333_._peg_._661 or 1590_._333_._peg_._661

12. L-Histidinal:NAD+ oxidoreductase (rxn00863_c), EC 1.1.1.23
   H2O + NAD + L-Histidinal => NADH + 2 H+ + L-Histidine  (cytosol)
   Genes: 1590_._333_._peg_._661 or 1590_._333_._peg_._661

13. beta-Alanyl-N(pai)-methyl-L-histidine hydrolase (rxn02353_c), EC 3.4.13.20, 3.4.13.5
   H2O + Anserine <=> beta-Alanine + 1-Methylhistidine  (cytosol)
   Genes: 1590_._333_._peg_._1641

14. N-Formyl-L-aspartate amidohydrolase (rxn00376_c), EC 3.5.1.15, 3.5.1.8
   H2O + N-Formyl-L-aspartate <=> L-Aspartate + Formate  (cytosol)
   Genes: 1590_._333_._peg_._3177

15. Imidazole acetaldehyde:NAD+ oxidoreductase (rxn02853_c), EC 1.2.1.3
   H2O + NAD + Imidazole acetaldehyde => NADH + 2 H+ + 4-Imidazoleacetate  (cytosol)
   Genes: 1590_._333_._peg_._302